One subsystem of Path2Models BMID000000140210, a genome-scale metabolic model of Streptomyces scabies (strain 87.22): 14 reactions and 42 genes.
The model assigns no subsystems; reactions are grouped by the KEGG pathway of their KEGG reaction, so a group may be only a fragment of its pathway. Arrows are two-way because the pipeline did not curate directions.

reaction | equation | compartment | EC | gene rule | PMID
(S)-3-Hydroxybutanoyl-CoA hydro-lyase | H2O + crotonoyl-CoA(4-) <-> (S)-3-hydroxybutanoyl-CoA(4-) | intracellular | 4.2.1.-, 4.2.1.116, 4.2.1.17, 4.2.1.55 | SCAB_13351 or SCAB_51311 or SCAB_68731 or SCAB_7611 or SCAB_84901 or MetaCyc_GJ76_721_MONOMER or MetaCyc_GJ76_1247_MONOMER or MetaCyc_GJ76_2674_MONOMER or MetaCyc_GJ76_3344_MONOMER or MetaCyc_GJ76_5006_MONOMER or MetaCyc_GJ76_6728_MONOMER or MetaCyc_GJ76_6951_MONOMER or MetaCyc_GJ76_8312_MONOMER or MetaCyc_GJ76_8591_MONOMER or MetaCyc_GJ76_8756_MONOMER | -
(S)-3-Hydroxybutanoyl-CoA:NAD+ oxidoreductase | H(+) + NADH(2-) + acetoacetyl-CoA(4-) <-> (S)-3-hydroxybutanoyl-CoA(4-) + NAD(+) | intracellular | 1.1.1.157, 1.1.1.211, 1.1.1.35 | SCAB_13351 or SCAB_17601 or SCAB_28641 or SCAB_45341 or SCAB_74071 or SCAB_83941 or SCAB_87791 | -
N6-(L-1,3-Dicarboxypropyl)-L-lysine:NAD+ oxidoreductase (L-lysine-forming) | H2O + L-saccharopine + NAD(+) <-> H(+) + NADH(2-) + 2-oxoglutarate + L-lysinium(1+) | intracellular | 1.5.1.7 | SCAB_15871 | -
N6-(L-1,3-Dicarboxypropyl)-L-lysine:NADP+ oxidoreductase (L-lysine-forming) | H2O + L-saccharopine + NADP(+) <-> H(+) + 2-oxoglutarate + NADPH + L-lysinium(1+) | intracellular | 1.5.1.7, 1.5.1.8 | SCAB_15871 | -
L-lysine,NADPH:oxygen oxidoreductase (6-hydroxylating) | H2O + N(6)-hydroxy-L-lysine zwitterion + NADP(+) <-> dioxygen + NADPH + L-lysinium(1+) | intracellular | 1.14.13.59 | SCAB_57941 or SCAB_68811 | -
lysine racemase | L-lysinium(1+) <-> D-lysinium(1+) | intracellular | 5.1.1.5, 5.1.1.9 | - | -
L-lysine carboxy-lyase (cadaverine-forming) | H(+) + L-lysinium(1+) <-> CO(2) + cadaverine | intracellular | 4.1.1.18 | MetaCyc_GJ76_499_MONOMER or MetaCyc_GJ76_8428_MONOMER | -
2-Oxoadipate:lipoamde 2-oxidoreductase(decarboxylating and acceptor-succinylating) | 2 H(+) + 2-oxoadipate(2-) + Enzyme N6-(lipoyl)lysine <-> CO(2) + [Dihydrolipoyllysine-residue succinyltransferase] S-glutaryldihydrolipoyllysine | intracellular | 1.2.4.2 | SCAB_29781 | -
Glutaryl-CoA:dihydrolipoamide S-succinyltransferase | dihydrolipoylprotein + glutaryl-CoA(5-) <-> CoA + [Dihydrolipoyllysine-residue succinyltransferase] S-glutaryldihydrolipoyllysine | intracellular | 2.3.1.61 | SCAB_67051 | -
Glutaryl-CoA:(acceptor) 2,3-oxidoreductase (decarboxylating) | CO(2) + crotonoyl-CoA(4-) + a reduced electron-transfer flavoprotein <-> Electron-transferring flavoprotein + glutaryl-CoA(5-) | intracellular | 1.3.8.6, 1.3.99.7 | SCAB_72171 | -
4-Trimethylammoniobutanal:NAD+ 1-oxidoreductase | H2O + NAD(+) + 4-trimethylammoniobutanal <-> 2 H(+) + NADH(2-) + 4-(trimethylammonio)butanoate | intracellular | 1.2.1.3, 1.2.1.47 | SCAB_34751 or SCAB_39931 or SCAB_72631 or SCAB_79811 | -
Butanoyl-CoA:(acceptor) 2,3-oxidoreductase | H(+) + NADH(2-) + crotonoyl-CoA(4-) <-> butanoyl-CoA + NAD(+) | intracellular | 1.3.1.44, 1.3.8.1, 1.3.99.2 | SCAB_58051 or SCAB_72831 or MetaCyc_GJ76_1670_MONOMER | -
butanoyl-CoA:NADP+ 2,3-oxidoreductase | H(+) + crotonoyl-CoA(4-) + NADPH <-> butanoyl-CoA + NADP(+) | intracellular | 1.3.1.86 | - | -
Acetyl-CoA:acetyl-CoA C-acetyltransferase | CoA + acetoacetyl-CoA(4-) <-> 2 acetyl-CoA(4-) | intracellular | 2.3.1.16, 2.3.1.9 | SCAB_13361 or SCAB_28481 or SCAB_54571 or SCAB_65321 or SCAB_68691 or SCAB_84931 | -

Genes: SCAB_13351, SCAB_17601, SCAB_28641, SCAB_45341, SCAB_74071, SCAB_83941, SCAB_87791, SCAB_51311, SCAB_68731, SCAB_7611, SCAB_84901, MetaCyc_GJ76_721_MONOMER, MetaCyc_GJ76_1247_MONOMER, MetaCyc_GJ76_2674_MONOMER, MetaCyc_GJ76_3344_MONOMER, MetaCyc_GJ76_5006_MONOMER, MetaCyc_GJ76_6728_MONOMER, MetaCyc_GJ76_6951_MONOMER, MetaCyc_GJ76_8312_MONOMER, MetaCyc_GJ76_8591_MONOMER, MetaCyc_GJ76_8756_MONOMER, SCAB_13361, SCAB_28481, SCAB_54571, SCAB_65321, SCAB_68691, SCAB_84931, SCAB_15871, SCAB_29781, SCAB_72171, SCAB_57941, SCAB_68811, SCAB_34751, SCAB_39931, SCAB_72631, SCAB_79811, SCAB_67051, SCAB_58051, SCAB_72831, MetaCyc_GJ76_1670_MONOMER, MetaCyc_GJ76_499_MONOMER, MetaCyc_GJ76_8428_MONOMER

Subsystem: Lysine degradation